One subsystem of Lactobacillus johnsonii FI9785 (Tjmoutinho/Lactobacillus), a genome-scale metabolic model of Lactobacillus johnsonii FI9785: 9 reactions and 4 genes.
The model file names no subsystems; reactions are grouped by the subsystem or pathway that their identifiers have in BiGG, VMH, KEGG or MetaCyc, so a group may be only a fragment of its pathway.

reaction | equation | compartment | EC | gene rule | PMID
ATP:pantothenate 4'-phosphotransferase | ATP + PAN <-> ADP + H+ + 4-phosphopantothenate | cytosol | 2.7.1.33 | 633699_._4_._peg_._1536 or 633699_._4_._peg_._1536 | -
(R)-4'-Phosphopantothenate:L-cysteine ligase | CTP + L-Cysteine + 4-phosphopantothenate -> PPi + CMP + 2 H+ + (R)-4'-Phosphopantothenoyl-L-cysteine | cytosol | 6.3.2.5 | 633699_._4_._peg_._1234 | -
ATP:pantothenate 4'-phosphotransferase | ATP + N-Pantothenoylcysteine <-> ADP + H+ + (R)-4'-Phosphopantothenoyl-L-cysteine | cytosol | 2.7.1.33 | 633699_._4_._peg_._1536 | -
N-[(R)-4'-Phosphopantothenoyl]-L-cysteine carboxy-lyase | H+ + (R)-4'-Phosphopantothenoyl-L-cysteine -> CO2 + Phosphopantetheine | cytosol | 4.1.1.36 | 633699_._4_._peg_._1234 and 633699_._4_._peg_._1234 | -
ATP:pantetheine-4'-phosphate adenylyltransferase | ATP + Phosphopantetheine <-> PPi + Dephospho-CoA | cytosol | 2.7.7.3 | 633699_._4_._peg_._1133 | -
ATP:dephospho-CoA 3'-phosphotransferase | ATP + Dephospho-CoA -> ADP + CoA + H+ | cytosol | 2.7.1.24 | 633699_._4_._peg_._1373 | -
ATP:pantothenate 4'-phosphotransferase | ATP + Pantetheine <-> ADP + H+ + Phosphopantetheine | cytosol | 2.7.1.33, 2.7.1.34 | 633699_._4_._peg_._1536 | -
(R)-4'-Phosphopantothenate:L-cysteine ligase | ATP + L-Cysteine + 4-phosphopantothenate -> PPi + AMP + 2 H+ + (R)-4'-Phosphopantothenoyl-L-cysteine | cytosol | 6.3.2.5, 6.3.2.51 | 633699_._4_._peg_._1234 | -
CoA:apo-[acyl-carrier-protein] pantetheinephosphotransferase | CoA + apo-ACP -> Adenosine 3-5-bisphosphate + ACP | cytosol | 2.7.8.-, 2.7.8.7 | - | -

Subsystem: Pantothenate and CoA biosynthesis